# Galactose metabolism - Pseudomonas brassicacearum DF41
KEGG pathway pbc00052
Organism: Pseudomonas brassicacearum DF41 (Prokaryotes > Bacteria > other Gammaproteobacteria > Pseudomonas)
The steps and any description are KEGG's general ones. This genome's genes are matched to them by orthology.
Class: Metabolism > Carbohydrate metabolism

Galactonate degradation, De Ley-Doudoroff pathway, galactonate => glycerate-3P (module M00552, complete in this genome)
1. D-Galactonate => 2-Dehydro-3-deoxy-D-galactonate. D-Galactonate <=> 2-Dehydro-3-deoxy-D-galactonate + H2O (R03033, EC 4.2.1.6). Catalysed by galactonate dehydratase: CD58_21255.
2. 2-Dehydro-3-deoxy-D-galactonate => 2-Dehydro-3-deoxy-6-phospho-D-galactonate. ATP + 2-Dehydro-3-deoxy-D-galactonate <=> ADP + 2-Dehydro-3-deoxy-6-phospho-D-galactonate (R03387, EC 2.7.1.58). Catalysed by 2-dehydro-3-deoxygalactonokinase: CD58_21265.
3. 2-Dehydro-3-deoxy-6-phospho-D-galactonate => D-Glyceraldehyde 3-phosphate. 2-Dehydro-3-deoxy-6-phospho-D-galactonate <=> Pyruvate + D-Glyceraldehyde 3-phosphate (R01064, EC 4.1.2.21). Catalysed by 2-dehydro-3-deoxyphosphogalactonate aldolase: CD58_21260.
4. D-Glyceraldehyde 3-phosphate => 3-Phospho-D-glyceroyl phosphate. D-Glyceraldehyde 3-phosphate + Orthophosphate + NAD+ <=> 3-Phospho-D-glyceroyl phosphate + NADH + H+ (R01061, EC 1.2.1.12). Catalysed by glyceraldehyde 3-phosphate dehydrogenase (phosphorylating): gapA (CD58_06790), CD58_09760.
5. 3-Phospho-D-glyceroyl phosphate => 3-Phospho-D-glycerate. ATP + 3-Phospho-D-glycerate <=> ADP + 3-Phospho-D-glyceroyl phosphate (R01512, EC 2.7.2.3). Catalysed by phosphoglycerate kinase: CD58_27655.

Galactose degradation, Leloir pathway, galactose => alpha-D-glucose-1P (module M00632, partly present)
1. D-Galactose <=> alpha-D-Galactose (R10619, EC 5.1.3.3). Catalysed by aldose 1-epimerase: CD58_12220, CD58_19970.
2. alpha-D-Galactose => alpha-D-Galactose 1-phosphate. Reaction R01092. No gene is listed for this step.
3. alpha-D-Galactose 1-phosphate + UDP-glucose <=> UDP-alpha-D-galactose + D-Glucose 1-phosphate. Reaction R00955. No gene is listed for this step.
4. UDP-alpha-D-galactose <=> UDP-glucose. UDP-glucose <=> UDP-alpha-D-galactose (R00291, EC 5.1.3.2). Catalysed by UDP-glucose 4-epimerase: CD58_26455.

Further reactions
  Galactitol => D-Tagatose. Galactitol + NAD+ <=> D-Tagatose + NADH + H+ (R02928, EC 1.1.1.16). Catalysed by galactitol 2-dehydrogenase / sorbitol dehydrogenase: CD58_14260.
  D-Galactose => D-Galactono-1,4-lactone. D-Galactose + NAD+ <=> D-Galactono-1,4-lactone + NADH + H+ (R01094, EC 1.1.1.48). Catalysed by D-galactose 1-dehydrogenase: CD58_16835.
  D-Galactose => D-Galactono-1,4-lactone. D-Galactose + NADP+ <=> D-Galactono-1,4-lactone + NADPH + H+ (R01097, EC 1.1.1.48). Catalysed by D-galactose 1-dehydrogenase: CD58_16835.
  alpha-D-Glucose <=> alpha-D-Glucose 6-phosphate. ATP + alpha-D-Glucose <=> ADP + alpha-D-Glucose 6-phosphate (R01786, EC 2.7.1.2). Catalysed by glucokinase: CD58_06800.
  Sucrose => D-Glucose + D-Fructose. Sucrose + H2O <=> D-Fructose + D-Glucose (R00801, EC 3.2.1.26). Catalysed by beta-fructofuranosidase: CD58_15220.
  Raffinose => Melibiose. Raffinose + H2O <=> Melibiose + D-Fructose (R02410, EC 3.2.1.26). Catalysed by beta-fructofuranosidase: CD58_15220.
  Stachyose => D-Gal alpha 1->6D-Gal alpha 1->6D-Glucose. Stachyose + H2O <=> D-Gal alpha 1->6D-Gal alpha 1->6D-Glucose + D-Fructose (R03635, EC 3.2.1.26). Catalysed by beta-fructofuranosidase: CD58_15220.
  D-Glucose 1-phosphate <=> UDP-glucose. UTP + D-Glucose 1-phosphate <=> Diphosphate + UDP-glucose (R00289, EC 2.7.7.9). Catalysed by UTP--glucose-1-phosphate uridylyltransferase: CD58_11965.
  D-Glucose 1-phosphate <=> alpha-D-Glucose 6-phosphate (R00959, EC 5.4.2.2). Catalysed by phosphoglucomutase: CD58_15160; phosphomannomutase / phosphoglucomutase: CD58_28890.

Compounds on the reference map, across all species
UDP-glucose; D-Glucose; UDP-alpha-D-galactose; D-Fructose 6-phosphate; Sucrose; D-Fructose; D-Glucose 1-phosphate; Glycerone phosphate; Glycerol; D-Glyceraldehyde 3-phosphate; D-Galactose; myo-Inositol; D-Mannose; Lactose; alpha-D-Glucose; alpha-D-Galactose 1-phosphate; Raffinose; D-Glyceraldehyde; alpha-D-Glucose 6-phosphate; D-Sorbitol; D-Tagatose; D-Galactonate; alpha-D-Galactose; D-Tagatose 6-phosphate; D-Galactose 6-phosphate; N-Acetyl-D-galactosamine; 2-Dehydro-3-deoxy-D-galactonate; alpha-D-Galactosyl-(1->3)-1D-myo-inositol; 2-Dehydro-3-deoxy-6-phospho-D-galactonate; Stachyose; Galactitol; D-Galactosamine; D-Galactono-1,5-lactone; D-Galactono-1,4-lactone; UDP-alpha-D-galactofuranose; D-Tagatose 1,6-bisphosphate; Lactose 6'-phosphate; Melibiitol; Epimelibiose; 3-beta-D-Galactosyl-sn-glycerol; Melibiose; D-Gal alpha 1->6D-Gal alpha 1->6D-Glucose; Galactan; Galactitol 1-phosphate; N-Acetyl-D-galactosamine 6-phosphate; D-Galactosamine 6-phosphate

Modules complete in this genome
  Galactonate degradation, De Ley-Doudoroff pathway, galactonate => glycerate-3P (M00552)

Related pathways
  Glycolysis / Gluconeogenesis; Pentose phosphate pathway; Pentose and glucuronate interconversions; Fructose and mannose metabolism; Amino sugar and nucleotide sugar metabolism
